One subsystem of AGORA2 Bacteroides nov ERR1022361, a genome-scale metabolic model of Bacteroides nov ERR1022361, version 2.01: 10 reactions and 12 genes.

1. arabinose-5-phosphate isomerase, EC 5.3.1.13
   D-ribulose 5-phosphate(2-) <=> D-Arabinose 5-phosphate  (cytosol)
   Genes: ERR1022361.contigs.RAST.CDS.1855

2. L-arabinose isomerase, EC 5.3.1.4
   L-arabinose <=> L-Ribulose  (cytosol)
   Genes: ERR1022361.contigs.RAST.CDS.3238

3. glucuronate isomerase (D-glucuronate), EC 5.3.1.12
   D-glucuronate <=> D-Fructuronate  (cytosol)
   Genes: ERR1022361.contigs.RAST.CDS.2188

4. Mannonate oxidoreductase, EC 1.1.1.57
   D-Mannonate + NAD+ <=> D-Fructuronate + H+ + NADH  (cytosol)
   Genes: ERR1022361.contigs.RAST.CDS.2923 or ERR1022361.contigs.RAST.CDS.2723

5. glucuronate isomerase (D-galacturonate), EC 5.3.1.12
   D-Galacturonate <=> D-Tagaturonate  (cytosol)
   Genes: ERR1022361.contigs.RAST.CDS.2188

6. tagaturonate reductase, EC 1.1.1.58
   D-Altronate + NAD+ <=> H+ + NADH + D-Tagaturonate  (cytosol)
   Genes: ERR1022361.contigs.RAST.CDS.2187

7. D-mannonate hydrolyase, EC 4.2.1.8
   D-Mannonate => 2-Dehydro-3-deoxy-D-gluconate + H2O  (cytosol)
   Genes: ERR1022361.contigs.RAST.CDS.2724 or ERR1022361.contigs.RAST.CDS.2924

8. 2-dehydro-3-deoxygluconokinase, EC 2.7.1.178, 2.7.1.45
   2-Dehydro-3-deoxy-D-gluconate + ATP => 2-Dehydro-3-deoxy-D-gluconate 6-phosphate + ADP + H+  (cytosol)
   Genes: ERR1022361.contigs.RAST.CDS.996 or ERR1022361.contigs.RAST.CDS.3413

9. L-ribulose-phosphate 4-epimerase, EC 5.1.3.4
   L-Ribulose 5-phosphate <=> D-xylulose 5-phosphate(2-)  (cytosol)
   Genes: ERR1022361.contigs.RAST.CDS.3239

10. xylose isomerase, EC 5.3.1.5
   aldehydo-D-xylose <=> D-xylulose  (cytosol)
   Genes: ERR1022361.contigs.RAST.CDS.2610

Genes: ERR1022361.contigs.RAST.CDS.1855, ERR1022361.contigs.RAST.CDS.3238, ERR1022361.contigs.RAST.CDS.996, ERR1022361.contigs.RAST.CDS.3413, ERR1022361.contigs.RAST.CDS.2188, ERR1022361.contigs.RAST.CDS.2923, ERR1022361.contigs.RAST.CDS.2723, ERR1022361.contigs.RAST.CDS.2724, ERR1022361.contigs.RAST.CDS.2924, ERR1022361.contigs.RAST.CDS.3239, ERR1022361.contigs.RAST.CDS.2187, ERR1022361.contigs.RAST.CDS.2610

Subsystem: Pentose and glucuronate interconversions